Path2Models BMID000000141573: Vitamin B6 metabolism
Organism: Burkholderia mallei (strain ATCC 23344)
15 reactions and 7 genes.
The model assigns no subsystems; reactions are grouped by the KEGG pathway of their KEGG reaction, so a group may be only a fragment of its pathway. Arrows are two-way because the pipeline did not curate directions.

1. Pyridoxamine-5'-phosphate:oxygen oxidoreductase (deaminating) (MNXR4532_i), EC 1.4.3.5
   H2O + pyridoxamine 5'-phosphate(1-) + dioxygen ⇌ NH4(+) + pyridoxal 5'-phosphate + hydrogen peroxide  (intracellular)
   Genes: BMA0359

2. Pyridoxamine:oxygen oxidoreductase (deaminating) (MNXR14875_i), EC 1.4.3.5
   H2O + dioxygen + pyridoxaminium(1+) ⇌ NH4(+) + hydrogen peroxide + pyridoxal  (intracellular)
   Genes: BMA0359

3. ATP:pyridoxal 5'-phosphotransferase (MNXR4538_i), EC 2.7.1.35
   H(+) + pyridoxal 5'-phosphate + ADP ⇌ ATP + pyridoxal  (intracellular)
   Genes: BMA0582

4. Pyridoxine:oxygen oxidoreductase (deaminating) (MNXR4540_i), EC 1.1.3.12, 1.4.3.5
   dioxygen + pyridoxine ⇌ hydrogen peroxide + pyridoxal  (intracellular)
   Genes: BMA0359

5. Pyridoxine:NADP+ 4-oxidoreductase (MNXR6914_i), EC 1.1.1.65
   H(+) + pyridoxal + NADPH ⇌ pyridoxine + NADP(+)  (intracellular)
   Genes: BMA0359

6. ATP:pyridoxine 5'-phosphotransferase (MNXR4539_i), EC 2.7.1.-, 2.7.1.35
   H(+) + pyridoxine 5'-phosphate(2-) + ADP ⇌ ATP + pyridoxine  (intracellular)
   Genes: BMA0582

7. pyridoxine-5'-phosphate phosphohydrolase (MNXR4141_i), EC 3.1.3.74
   H2O + pyridoxine 5'-phosphate(2-) ⇌ pyridoxine + phosphate  (intracellular)
   Genes: BMA0582

8. pyridoxal-5'-phosphate phosphohydrolase (MNXR4543_i), EC 3.1.3.74
   pyridoxal + phosphate ⇌ pyridoxal 5'-phosphate + H2O  (intracellular)
   Genes: BMA0582

9. Pyridoxine 5-phosphate:oxygen oxidoreductase (MNXR4138_i), EC 1.4.3.5
   dioxygen + pyridoxine 5'-phosphate(2-) ⇌ pyridoxal 5'-phosphate + hydrogen peroxide  (intracellular)
   Genes: BMA0359

10. ATP:pyridoxal 5'-phosphotransferase (MNXR4534_i), EC 2.7.1.35
   H(+) + pyridoxamine 5'-phosphate(1-) + ADP ⇌ ATP + pyridoxaminium(1+)  (intracellular)
   Genes: BMA0582

11. pyridoxamine-5'-phosphate phosphohydrolase (MNXR3064_i), EC 3.1.3.74
   H2O + pyridoxamine 5'-phosphate(1-) ⇌ pyridoxaminium(1+) + phosphate  (intracellular)
   Genes: BMA0582

12. NAD-dependent threonine 4-phosphate dehydrogenase (MNXR56517_i), EC 1.1.1.262
   2 H(+) + NADH(2-) + (2S)-2-amino-3-oxo-4-(phosphonatooxy)butanoate ⇌ 4-(phosphonooxy)-L-threonine + NAD(+)  (intracellular)
   Genes: BMA0210

13. O-Phospho-4-hydroxy-L-threonine phospho-lyase (adding water) (MNXR239_i), EC 4.2.3.1
   H2O + 4-(phosphonooxy)-L-threonine ⇌ 4-hydroxy-L-threonine + phosphate  (intracellular)
   Genes: BMA1384

14. O-Phospho-4-hydroxy-L-threonine:2-oxoglutarate aminotransferase (MNXR32039_i), EC 2.6.1.52
   2-oxoglutarate + 4-(phosphonooxy)-L-threonine ⇌ (R)-3-hydroxy-2-oxo-4-(phosphonatoooxy)butanoate + L-glutamate  (intracellular)
   Genes: BMA0433 or BMA1625

15. pyridoxine 5'-phosphate synthase (MNXR8716_i), EC 2.6.99.2
   H(+) + 2 H2O + pyridoxine 5'-phosphate(2-) + phosphate ⇌ 3-ammonio-2-oxopropyl phosphate(1-) + 1-deoxy-D-xylulose 5-phosphate(2-)  (intracellular)
   Genes: BMA0546